# Metabolic pathways - Chelonia mydas (green sea turtle) (part 6 of 13)
KEGG pathway cmy01100
Organism: Chelonia mydas (green sea turtle) (Eukaryotes > Animals > Reptiles > Testudines)
Derived from the reference map by orthology, which does not show that the pathway is active here.

[Photorespiration (module M00532, partly present)]
- Alternative to step 5: Glyoxylate <=> Glycine. L-Alanine + Glyoxylate <=> Pyruvate + Glycine (R00369, EC 2.6.1.44). Catalysed by alanine-glyoxylate transaminase / (R)-3-amino-2-methylpropionate-pyruvate transaminase: AGXT2; alanine-glyoxylate transaminase / serine-glyoxylate transaminase / serine-pyruvate transaminase: AGXT.
(6) Glycine <=> L-Serine. Reaction R00945 (SHMT1, SHMT2), as in step 1 of module M00141.
(7) L-Serine + Glyoxylate <=> Hydroxypyruvate + Glycine (R00588, EC 2.6.1.45). Catalysed by alanine-glyoxylate transaminase / serine-glyoxylate transaminase / serine-pyruvate transaminase: AGXT.
(8) Hydroxypyruvate <=> D-Glycerate. D-Glycerate + NAD+ <=> Hydroxypyruvate + NADH + H+ (R01388, EC 1.1.1.81). Catalysed by glyoxylate/hydroxypyruvate reductase: 102937531, 102937755. Alternatively: D-Glycerate + NADP+ <=> Hydroxypyruvate + NADPH + H+ (R01392, EC 1.1.1.79, 1.1.1.81). Catalysed by glyoxylate/hydroxypyruvate reductase: 102937531, 102937755.
(9) D-Glycerate <=> 3-Phospho-D-glycerate. Reaction R01514. No gene is listed for this step.
(10) From the product of step 7: Glycine <=> Ammonia. Reaction R01221 (GLDC, DLD, AMT, GCSH), as in step 4 of module M00621.

[Tetrahydrofolate biosynthesis, GTP => THF (module M00126, partly present)]
(1) GTP <=> Formamidopyrimidine nucleoside triphosphate. Reaction R00428 (GCH1, 102936501), as in step 1 of module M00842.
(2) Formamidopyrimidine nucleoside triphosphate <=> 2,5-Diaminopyrimidine nucleoside triphosphate. Reaction R05046 (GCH1, 102936501), as in step 2 of module M00842.
(3) 2,5-Diaminopyrimidine nucleoside triphosphate <=> 2,5-Diamino-6-(5'-triphosphoryl-3',4'-trihydroxy-2'-oxopentyl)-amino-4-oxopyrimidine. Reaction R05048 (GCH1, 102936501), as in step 3 of module M00842.
(4) 2,5-Diamino-6-(5'-triphosphoryl-3',4'-trihydroxy-2'-oxopentyl)-amino-4-oxopyrimidine <=> 7,8-Dihydroneopterin 3'-triphosphate. Reaction R04639 (GCH1, 102936501), as in step 4 of module M00842.
(5) 7,8-Dihydroneopterin 3'-triphosphate <=> Dihydroneopterin phosphate. Reaction R04638. No gene is listed for this step.
(6) Dihydroneopterin phosphate <=> 7,8-Dihydroneopterin. Reaction R04621. No gene is listed for this step.
- Alternative to steps 5-6: 7,8-Dihydroneopterin 3'-triphosphate <=> 7,8-Dihydroneopterin. 7,8-Dihydroneopterin 3'-triphosphate + 3 H2O <=> 7,8-Dihydroneopterin + 3 Orthophosphate (R04620, EC 3.1.3.1). Catalysed by alkaline phosphatase: 102939969, ALPL (102943877), 119567072.
(7) 7,8-Dihydroneopterin <=> 6-(Hydroxymethyl)-7,8-dihydropterin. Reaction R03504. No gene is listed for this step.
(8) 6-(Hydroxymethyl)-7,8-dihydropterin <=> 6-Hydroxymethyl-7,8-dihydropterin diphosphate. Reaction R03503. No gene is listed for this step.
(9) From the product of step 7: 6-(Hydroxymethyl)-7,8-dihydropterin <=> Dihydropteroate. Reaction R03066. No gene is listed for this step.
(10) From the product of step 8: 6-Hydroxymethyl-7,8-dihydropterin diphosphate <=> Dihydropteroate. Reaction R03067. No gene is listed for this step.
(11) Dihydropteroate <=> Dihydrofolate. ATP + Dihydropteroate + L-Glutamate <=> ADP + Orthophosphate + Dihydrofolate (R02237, EC 6.3.2.17). Catalysed by folylpolyglutamate synthase: FPGS (102943924).
(12) Dihydrofolate <=> Tetrahydrofolate. Tetrahydrofolate + NAD+ <=> Dihydrofolate + NADH + H+ (R00936, EC 1.5.1.3). Catalysed by dihydrofolate reductase: DHFR (102941125). Alternatively: Tetrahydrofolate + NADP+ <=> Dihydrofolate + NADPH + H+ (R00939, EC 1.5.1.3). Catalysed by dihydrofolate reductase: DHFR.

[Heme biosynthesis, plants and bacteria, glutamate => heme (module M00121, partly present)]
(1) L-Glutamate <=> L-Glutamyl-tRNA(Glu). tRNA(Glu) + L-Glutamate + ATP <=> L-Glutamyl-tRNA(Glu) + Diphosphate + AMP (R05578, EC 6.1.1.17). Catalysed by glutamyl-tRNA synthetase: EARS2 (102932058); bifunctional glutamyl/prolyl-tRNA synthetase: EPRS1 (102945888).
(2) L-Glutamyl-tRNA(Glu) <=> (S)-4-Amino-5-oxopentanoate. Reaction R04109. No gene is listed for this step.
(3) (S)-4-Amino-5-oxopentanoate <=> 5-Aminolevulinate. Reaction R02272. No gene is listed for this step.
(4) 5-Aminolevulinate <=> Porphobilinogen. 2 5-Aminolevulinate <=> Porphobilinogen + 2 H2O (R00036, EC 4.2.1.24). Catalysed by porphobilinogen synthase: ALAD (102933122).
(5) Porphobilinogen <=> Hydroxymethylbilane. Reaction R00084. No gene is listed for this step.
(6) Hydroxymethylbilane <=> Uroporphyrinogen III. Hydroxymethylbilane <=> Uroporphyrinogen III + H2O (R03165, EC 4.2.1.75). Catalysed by uroporphyrinogen-III synthase: UROS (102934375).
(7) Uroporphyrinogen III <=> Coproporphyrinogen III. Uroporphyrinogen III <=> Coproporphyrinogen III + 4 CO2 (R03197, EC 4.1.1.37). Catalysed by uroporphyrinogen decarboxylase: UROD (102935316).
(8) Coproporphyrinogen III <=> Protoporphyrinogen IX. Coproporphyrinogen III + Oxygen <=> Protoporphyrinogen IX + 2 CO2 + 2 H2O (R03220, EC 1.3.3.3). Catalysed by coproporphyrinogen III oxidase: CPOX (102942083).
(9) Protoporphyrinogen IX <=> Protoporphyrin. Protoporphyrinogen IX + 3 Oxygen <=> Protoporphyrin + 3 Hydrogen peroxide (R03222, EC 1.3.3.4). Catalysed by protoporphyrinogen/coproporphyrinogen III oxidase: PPOX (102937451).
(10) Protoporphyrin <=> Heme. Protoporphyrin + Fe2+ <=> Heme + 2 H+ (R00310, EC 4.98.1.1). Catalysed by protoporphyrin/coproporphyrin ferrochelatase: FECH (102933909).

[De novo pyrimidine biosynthesis, glutamine (+ PRPP) => UMP (module M00051, partly present)]
(1) L-Glutamine <=> Carbamoyl phosphate. 2 ATP + L-Glutamine + HCO3- + H2O <=> 2 ADP + Orthophosphate + L-Glutamate + Carbamoyl phosphate (R00575, EC 6.3.5.5). Catalysed by carbamoyl-phosphate synthase / aspartate carbamoyltransferase / dihydroorotase: CAD (102941481).
(2) Carbamoyl phosphate <=> N-Carbamoyl-L-aspartate. Carbamoyl phosphate + L-Aspartate <=> Orthophosphate + N-Carbamoyl-L-aspartate (R01397, EC 2.1.3.2). Catalysed by carbamoyl-phosphate synthase / aspartate carbamoyltransferase / dihydroorotase: CAD.
(3) N-Carbamoyl-L-aspartate <=> (S)-Dihydroorotate. (S)-Dihydroorotate + H2O <=> N-Carbamoyl-L-aspartate (R01993, EC 3.5.2.3). Catalysed by carbamoyl-phosphate synthase / aspartate carbamoyltransferase / dihydroorotase: CAD.
(4) (S)-Dihydroorotate <=> Orotate. (S)-Dihydroorotate + Quinone <=> Orotate + Hydroquinone (R01868, EC 1.3.5.2). Catalysed by dihydroorotate dehydrogenase: DHODH (102932889).
(5) Orotate + 5-Phospho-alpha-D-ribose 1-diphosphate <=> Orotidine 5'-phosphate. Orotidine 5'-phosphate + Diphosphate <=> Orotate + 5-Phospho-alpha-D-ribose 1-diphosphate (R01870, EC 2.4.2.10). Catalysed by uridine monophosphate synthetase: UMPS (102947657).
(6) Orotidine 5'-phosphate <=> UMP. Orotidine 5'-phosphate <=> UMP + CO2 (R00965, EC 4.1.1.23). Catalysed by uridine monophosphate synthetase: UMPS.

[Malonate semialdehyde pathway, propanoyl-CoA => acetyl-CoA (module M00013, partly present)]
(1) Propanoyl-CoA <=> Propenoyl-CoA. Electron-transferring flavoprotein + Propanoyl-CoA <=> Reduced electron-transferring flavoprotein + Propenoyl-CoA (R04432, EC 1.3.8.1). Catalysed by butyryl-CoA dehydrogenase: ACADS. Alternatively: Propanoyl-CoA + Oxygen <=> Propenoyl-CoA + Hydrogen peroxide (R12356, EC 1.3.3.6). Catalysed by acyl-CoA oxidase: ACOX1, ACOX3.
(2) Propenoyl-CoA <=> 3-Hydroxypropionyl-CoA. 3-Hydroxypropionyl-CoA <=> Propenoyl-CoA + H2O (R03045, EC 4.2.1.17). Catalysed by enoyl-CoA hydratase: ECHS1; enoyl-CoA hydratase / 3-hydroxyacyl-CoA dehydrogenase / 3,2-trans-enoyl-CoA isomerase: EHHADH; enoyl-CoA hydratase / long-chain 3-hydroxyacyl-CoA dehydrogenase: HADHA.
(3) 3-Hydroxypropionyl-CoA <=> 3-Hydroxypropanoate. 3-Hydroxypropanoate + CoA <=> 3-Hydroxypropionyl-CoA + H2O (R03158, EC 3.1.2.4). Catalysed by 3-hydroxyisobutyryl-CoA hydrolase: HIBCH (102935857).
(4) 3-Hydroxypropanoate <=> 3-Oxopropanoate. Reaction R01608. No gene is listed for this step.
(5) 3-Oxopropanoate <=> Acetyl-CoA. 3-Oxopropanoate + CoA + NAD+ <=> Acetyl-CoA + CO2 + NADH + H+ (R00705, EC 1.2.1.18, 1.2.1.27). Catalysed by malonate-semialdehyde dehydrogenase (acetylating) / methylmalonate-semialdehyde dehydrogenase: ALDH6A1 (102943797). Alternatively: 3-Oxopropanoate + CoA + NADP+ <=> Acetyl-CoA + CO2 + NADPH + H+ (R00706, EC 1.2.1.18). Catalysed by malonate-semialdehyde dehydrogenase (acetylating) / methylmalonate-semialdehyde dehydrogenase: ALDH6A1.

[O-glycan biosynthesis, mucin type core (module M00056, partly present)]
(1) [Protein]-L-serine + UDP-N-acetyl-D-galactosamine <=> Tn antigen. UDP-N-acetyl-D-galactosamine + [Protein]-L-serine <=> UDP + Tn antigen (R05907, EC 2.4.1.41). Catalysed by polypeptide N-acetylgalactosaminyltransferase: GALNT17 (102929376), GALNT11 (102929459), GALNT10 (102929537), GALNT5 (102930261), GALNT9 (102930323), GALNT13 (102931292), GALNT14 (102931424), GALNT16 (102931732), GALNT18 (102932871), GALNTL6 (102933818), 102937411, GALNT8 (102938088), GALNT3 (102939846), GALNT7 (102942545), 102943232, GALNT1 (102944604), GALNT2 (102945008), GALNT15 (102945924), GALNT12 (102945946).
(2) Tn antigen <=> Thomsen-Friedenreich antigen. UDP-D-galactose + Tn antigen <=> UDP + Thomsen-Friedenreich antigen (R05908, EC 2.4.1.122). Catalysed by glycoprotein-N-acetylgalactosamine 3-beta-galactosyltransferase: 102941510, C1GALT1 (102946633), 102947920; C1GALT1-specific chaperone 1: C1GALT1C1 (102939289).
(3) Thomsen-Friedenreich antigen <=> (Gal)1 (GalNAc)1 (GlcNAc)1 (Ser/Thr)1. UDP-N-acetyl-D-glucosamine + Thomsen-Friedenreich antigen <=> UDP + G00025 (R05912, EC 2.4.1.102). Catalysed by beta-1,3-galactosyl-O-glycosyl-glycoprotein beta-1,6-N-acetylglucosaminyltransferase: GCNT1 (102941735); N-acetylglucosaminyltransferase 3, mucin type: GCNT3 (102946674); beta-1,6-N-acetylglucosaminyltransferase 4: GCNT4 (102947538).
(4) From the product of step 1: Tn antigen <=> (GalNAc)1 (GlcNAc)1 (Ser/Thr)1. Reaction R05909. No gene is listed for this step.
(5) (GalNAc)1 (GlcNAc)1 (Ser/Thr)1 <=> (GalNAc)1 (GlcNAc)2 (Ser/Thr)1. UDP-N-acetyl-D-glucosamine + G00028 <=> UDP + G00029 (R05915, EC 2.4.1.148). Catalysed by N-acetylglucosaminyltransferase 3, mucin type: GCNT3.
(6) From the product of step 1: Tn antigen <=> (GalNAc)1 (GlcNAc)1 (Ser/Thr)1. UDP-N-acetyl-D-glucosamine + Tn antigen <=> UDP + G00031 (R05910, EC 2.4.1.102). Catalysed by beta-1,3-galactosyl-O-glycosyl-glycoprotein beta-1,6-N-acetylglucosaminyltransferase: GCNT1.

[NAD biosynthesis, aspartate => quinolinate => NAD (module M00115, partly present)]
(1) L-Aspartate <=> Iminoaspartate. L-Aspartate + NAD+ <=> Iminoaspartate + NADH + H+ (R07410, EC 1.4.1.21). Catalysed by aspartate dehydrogenase: ASPDH (102942202). Alternatively: L-Aspartate + NADP+ <=> Iminoaspartate + NADPH + H+ (R07407, EC 1.4.1.21). Catalysed by aspartate dehydrogenase: ASPDH.
(2) Iminoaspartate <=> Quinolinate. Reaction R04292. No gene is listed for this step.
(3) Quinolinate <=> Nicotinate D-ribonucleotide. Reaction R03348 (QPRT), as in step 7 of module M00912.
(4) Nicotinate D-ribonucleotide <=> Deamino-NAD+. Reaction R03005 (NMNAT1, NMNAT3, NMNAT2), as in step 8 of module M00912.
(5) Deamino-NAD+ <=> NAD+. Reaction R00257 (NADSYN1), as in step 9 of module M00912.

[Heme biosynthesis, bacteria, glutamyl-tRNA => coproporphyrin III => heme (module M00926, partly present)]
(1) L-Glutamyl-tRNA(Glu) <=> (S)-4-Amino-5-oxopentanoate. Reaction R04109. No gene is listed for this step.
(2) (S)-4-Amino-5-oxopentanoate <=> 5-Aminolevulinate. Reaction R02272. No gene is listed for this step.
(3) 5-Aminolevulinate <=> Porphobilinogen. Reaction R00036 (ALAD), as in step 4 of module M00121.
(4) Porphobilinogen <=> Hydroxymethylbilane. Reaction R00084. No gene is listed for this step.
(5) Hydroxymethylbilane <=> Uroporphyrinogen III. Reaction R03165 (UROS), as in step 6 of module M00121.
(6) Uroporphyrinogen III <=> Coproporphyrinogen III. Reaction R03197 (UROD), as in step 7 of module M00121.
(7) Coproporphyrinogen III <=> Coproporphyrin III. Coproporphyrinogen III + 3 Oxygen <=> Coproporphyrin III + 3 Hydrogen peroxide (R04178, EC 1.3.3.15). Catalysed by protoporphyrinogen/coproporphyrinogen III oxidase: PPOX.
(8) Coproporphyrin III <=> Fe-coproporphyrin III. Fe-coproporphyrin III + 2 H+ <=> Coproporphyrin III + Fe2+ (R11329, EC 4.99.1.9). Catalysed by protoporphyrin/coproporphyrin ferrochelatase: FECH.
(9) Fe-coproporphyrin III <=> Heme. Reaction R11522. No gene is listed for this step.

[C21-Steroid hormone biosynthesis, progesterone => cortisol/cortisone (module M00109, partly present)]
(1) Progesterone <=> 17alpha-Hydroxyprogesterone. Progesterone + [Reduced NADPH---hemoprotein reductase] + Oxygen <=> 17alpha-Hydroxyprogesterone + [Oxidized NADPH---hemoprotein reductase] + H2O (R02211, EC 1.14.14.19). Catalysed by steroid 17alpha-monooxygenase / 17alpha-hydroxyprogesterone deacetylase: 102945773.
(2) 17alpha-Hydroxyprogesterone <=> 11-Deoxycortisol. Reaction R03326. No gene is listed for this step.
(3) 11-Deoxycortisol <=> Cortisol. 11-Deoxycortisol + 2 Reduced ferredoxin + Oxygen + 2 H+ <=> Cortisol + 2 Oxidized ferredoxin + H2O (R02843, EC 1.14.15.4). Catalysed by steroid 11beta-monooxygenase: 102933677.
(4) Cortisol <=> Cortisone. Cortisol + NAD+ <=> Cortisone + NADH + H+ (R02834, EC 1.1.1.-). Catalysed by corticosteroid 11-beta-dehydrogenase isozyme 2: HSD11B2 (102944464). Alternatively: Cortisol + NADP+ <=> Cortisone + NADPH + H+ (R02836, EC 1.1.1.146). Catalysed by corticosteroid 11-beta-dehydrogenase isozyme 1: HSD11B1L (102936015), 102943559, 102946690, 102946915.

[Purine degradation, xanthine => urea (module M00546, partly present)]
(1) Xanthine <=> Urate. Reaction R02103 (XDH), as in step 7 of module M00958. Alternatively: Reaction R02107 (XDH), as in step 7 of module M00958.
(2) Urate <=> 5-Hydroxyisourate. Urate + Oxygen + H2O <=> 5-Hydroxyisourate + Hydrogen peroxide (R02106, EC 1.7.3.3). Catalysed by urate oxidase: 102932244, 102932468.
(3) 5-Hydroxyisourate <=> 5-Hydroxy-2-oxo-4-ureido-2,5-dihydro-1H-imidazole-5-carboxylate. Reaction R06601. No gene is listed for this step.
(4) 5-Hydroxy-2-oxo-4-ureido-2,5-dihydro-1H-imidazole-5-carboxylate <=> (S)-Allantoin. Reaction R06604. No gene is listed for this step.
(5) (S)-Allantoin <=> Allantoate. Reaction R02425. No gene is listed for this step.
(6) Allantoate <=> Urea. Allantoate + H2O <=> (S)-Ureidoglycolate + Urea (R02422, EC 3.5.3.4). Catalysed by allantoicase: ALLC (102937704).

[Lipoic acid biosynthesis, plants and bacteria, octanoyl-ACP => dihydrolipoyl-E2/H (module M00881, partly present)]
(1) Octanoyl-[acp] <=> [Lipoyl-carrier protein E2]-N6-octanoyl-L-lysine. Octanoyl-[acp] + Lipoyl-carrier protein E2 <=> [Lipoyl-carrier protein E2]-N6-octanoyl-L-lysine + Acyl-carrier protein (R12427, EC 2.3.1.181). Catalysed by lipoyltransferase 1: LIPT1.
(2) [Lipoyl-carrier protein E2]-N6-octanoyl-L-lysine <=> Enzyme N6-(dihydrolipoyl)lysine. [Lipoyl-carrier protein E2]-N6-octanoyl-L-lysine + [Fe-S] cluster scaffold protein carrying a [4Fe-4S]2+ cluster + 2 S-Adenosyl-L-methionine + 2 Reduced [2Fe-2S] ferredoxin + 8 H+ <=> Enzyme N6-(dihydrolipoyl)lysine + [Fe-S] cluster scaffold protein + 2 Hydrogen sulfide + 4 Fe2+ + 2 L-Methionine + 2 5'-Deoxyadenosine + 2 Oxidized [2Fe-2S] ferredoxin (R12423, EC 2.8.1.8). Catalysed by lipoyl synthase: LIAS.
(3) From the substrate of step 1: Octanoyl-[acp] <=> [Glycine cleavage system H]-N6-octanoyl-L-lysine. Reaction R12428 (LIPT2), as in step 1 of module M00883.
(4) [Glycine cleavage system H]-N6-octanoyl-L-lysine <=> Dihydrolipoylprotein. Reaction R12424 (LIAS), as in step 2 of module M00883.

[Betaine degradation, bacteria, betaine => pyruvate (module M00975, partly present)]
(1) Betaine <=> N,N-Dimethylglycine. Reaction R13016. No gene is listed for this step.
(2) N,N-Dimethylglycine <=> Sarcosine. Reaction R01565 (DMGDH), as in step 2 of module M00974.
(3) Sarcosine <=> Glycine. Sarcosine + H2O + Oxygen <=> Glycine + Formaldehyde + Hydrogen peroxide (R00610, EC 1.5.3.1). Catalysed by sarcosine oxidase / L-pipecolate oxidase: PIPOX (102939718).
(4) Glycine <=> L-Serine. Reaction R00945 (SHMT1, SHMT2), as in step 1 of module M00141.
(5) L-Serine <=> Pyruvate. L-Serine <=> Pyruvate + Ammonia (R00220, EC 4.3.1.17, 4.3.1.19). Catalysed by threonine dehydratase: 119566860; L-serine/L-threonine ammonia-lyase: 102939692, 102939904.

[Conjugated bile acid biosynthesis, cholate => taurocholate/glycocholate (module M00106, partly present)]
(1) Cholic acid <=> Choloyl-CoA. Reaction R02794. No gene is listed for this step.
(2) Choloyl-CoA <=> Taurocholate. Choloyl-CoA + Taurine <=> CoA + Taurocholate (R03720, EC 2.3.1.65). Catalysed by bile acid-CoA:amino acid N-acyltransferase: BAAT, 102947935.
(3) From the product of step 1: Choloyl-CoA <=> Glycocholate. Choloyl-CoA + Glycine <=> CoA + Glycocholate (R03718, EC 2.3.1.65). Catalysed by bile acid-CoA:amino acid N-acyltransferase: BAAT, 102947935.

[Phosphatidylethanolamine (PE) biosynthesis, PA => PS => PE (module M00093, partly present)]
(1) Phosphatidate <=> CDP-diacylglycerol. CTP + Phosphatidate <=> Diphosphate + CDP-diacylglycerol (R01799, EC 2.7.7.41). Catalysed by phosphatidate cytidylyltransferase: CDS2 (102929406), CDS1 (102944688).
(2) CDP-diacylglycerol <=> Phosphatidylserine. Reaction R01800. No gene is listed for this step.
(3) Phosphatidylserine <=> Phosphatidylethanolamine. Phosphatidylserine <=> Phosphatidylethanolamine + CO2 (R02055, EC 4.1.1.65). Catalysed by phosphatidylserine decarboxylase: PISD (102929616), 114021787.

[Further reactions]
- Obtusifoliol <=> 4alpha-Methyl-5alpha-ergosta-8,14,24(28)-trien-3beta-ol. Obtusifoliol + 3 [Reduced NADPH---hemoprotein reductase] + 3 Oxygen <=> 4alpha-Methyl-5alpha-ergosta-8,14,24(28)-trien-3beta-ol + Formate + 3 [Oxidized NADPH---hemoprotein reductase] + 4 H2O (R05731, EC 1.14.14.154). Catalysed by sterol 14alpha-demethylase: 102945327.
- 4alpha-Methyl-5alpha-ergosta-8,14,24(28)-trien-3beta-ol <=> 4alpha-Methylfecosterol. 4alpha-Methyl-5alpha-ergosta-8,14,24(28)-trien-3beta-ol + NADPH + H+ <=> 4alpha-Methylfecosterol + NADP+ (R07483, EC 1.3.1.70). Catalysed by Delta14-sterol reductase: TM7SF2.
- 4alpha-Methylfecosterol <=> 24-Methylenelophenol (R07484, EC 5.3.3.5). Catalysed by cholestenol Delta-isomerase: EBP.
- Delta7-Avenasterol <=> 5-Dehydroavenasterol. Delta7-Avenasterol + 2 Ferrocytochrome b5 + Oxygen + 2 H+ <=> 5-Dehydroavenasterol + 2 Ferricytochrome b5 + 2 H2O (R07486, EC 1.14.19.20). Catalysed by Delta7-sterol 5-desaturase: SC5D.
- 5-Dehydroavenasterol <=> Isofucosterol (R07487, EC 1.3.1.21). Catalysed by 7-dehydrocholesterol reductase: DHCR7.
- Isofucosterol <=> beta-Sitosterol. Isofucosterol + NADPH + H+ <=> beta-Sitosterol + NADP+ (R07488, EC 1.3.1.-). Catalysed by Delta24-sterol reductase: DHCR24.
- Episterol <=> 5-Dehydroepisterol. Episterol + 2 Ferrocytochrome b5 + Oxygen + 2 H+ <=> 5-Dehydroepisterol + 2 Ferricytochrome b5 + 2 H2O (R07491, EC 1.14.19.20). Catalysed by Delta7-sterol 5-desaturase: SC5D.
- 5-Dehydroepisterol <=> 24-Methylenecholesterol (R07492, EC 1.3.1.21). Catalysed by 7-dehydrocholesterol reductase: DHCR7.
- 24-Methylenecholesterol <=> Campesterol. 24-Methylenecholesterol + NADPH + H+ <=> Campesterol + NADP+ (R07493, EC 1.3.1.-). Catalysed by Delta24-sterol reductase: DHCR24.
- (3S)-Citramalyl-CoA <=> Acetyl-CoA + Pyruvate (R00237, EC 4.1.3.25). Catalysed by (S)-citramalyl-CoA lyase: CLYBL (102936742).
- OPC8-CoA <=> trans-2-Enoyl-OPC8-CoA. OPC8-CoA + FAD <=> trans-2-Enoyl-OPC8-CoA + FADH2 (R07888, EC 1.3.3.6). Catalysed by acyl-CoA oxidase: ACOX1, ACOX3.
- 3-Oxo-OPC8-CoA <=> OPC6-CoA. OPC6-CoA + Acetyl-CoA <=> CoA + 3-Oxo-OPC8-CoA (R07891, EC 2.3.1.16). Catalysed by acetyl-CoA acyltransferase 1: ACAA1.
- OPC6-CoA <=> trans-2-Enoyl-OPC6-CoA. OPC6-CoA + FAD <=> trans-2-Enoyl-OPC6-CoA + FADH2 (R07892, EC 1.3.3.6). Catalysed by acyl-CoA oxidase: ACOX1, ACOX3.
- 3-Oxo-OPC6-CoA <=> OPC4-CoA. OPC4-CoA + Acetyl-CoA <=> CoA + 3-Oxo-OPC6-CoA (R07895, EC 2.3.1.16). Catalysed by acetyl-CoA acyltransferase 1: ACAA1.
- OPC4-CoA <=> trans-2-Enoyl-OPC4-CoA. OPC4-CoA + FAD <=> trans-2-Enoyl-OPC4-CoA + FADH2 (R07896, EC 1.3.3.6). Catalysed by acyl-CoA oxidase: ACOX1, ACOX3.
- 3-Oxo-OPC4-CoA <=> (+)-7-Isojasmonic acid CoA. (+)-7-Isojasmonic acid CoA + Acetyl-CoA <=> CoA + 3-Oxo-OPC4-CoA (R07899, EC 2.3.1.16). Catalysed by acetyl-CoA acyltransferase 1: ACAA1.
- Pyruvate <=> Oxaloacetate. ATP + Pyruvate + HCO3- <=> ADP + Orthophosphate + Oxaloacetate (R00344, EC 6.4.1.1). Catalysed by pyruvate carboxylase: PC (102946162).
- Citrate <=> Acetyl-CoA. ATP + Citrate + CoA <=> ADP + Orthophosphate + Acetyl-CoA + Oxaloacetate (R00352, EC 2.3.3.8). Catalysed by ATP citrate (pro-S)-lyase: ACLY (102930695).
- (2S)-Ethylmalonyl-CoA <=> (2R)-Ethylmalonyl-CoA (R09979, EC 5.1.99.1). Catalysed by methylmalonyl-CoA/ethylmalonyl-CoA epimerase: MCEE.
- 2-Oxoglutarate <=> L-Glutamate. L-Glutamate + NADP+ + H2O <=> 2-Oxoglutarate + Ammonia + NADPH + H+ (R00248, EC 1.4.1.3). Catalysed by glutamate dehydrogenase (NAD(P)+): 102931400, GLUD1 (102939542).
- D-Erythrose 4-phosphate + Glycerone phosphate <=> Sedoheptulose 1,7-bisphosphate. Sedoheptulose 1,7-bisphosphate <=> Glycerone phosphate + D-Erythrose 4-phosphate (R01829, EC 4.1.2.13). Catalysed by fructose-bisphosphate aldolase, class I: ALDOA, 102939745, 119566593, ALDOC.
- 3-Methyl-2-oxobutanoic acid <=> L-Valine. L-Valine + 2-Oxoglutarate <=> 3-Methyl-2-oxobutanoic acid + L-Glutamate (R01214, EC 2.6.1.42). Catalysed by branched-chain amino acid aminotransferase: BCAT1, BCAT2.
- (S)-3-Methyl-2-oxopentanoic acid <=> L-Isoleucine. L-Isoleucine + 2-Oxoglutarate <=> (S)-3-Methyl-2-oxopentanoic acid + L-Glutamate (R02199, EC 2.6.1.42). Catalysed by branched-chain amino acid aminotransferase: BCAT1, BCAT2.
- D-Glycerate <=> 2-Phospho-D-glycerate. D-Glycerate + ATP <=> 2-Phospho-D-glycerate + ADP (R08572, EC 2.7.1.165). Catalysed by glycerate 2-kinase: GLYCTK (102937579).
- Malonyl-[acp] methyl ester <=> 3-Ketoglutaryl-[acp] methyl ester. Malonyl-[acp] methyl ester + Malonyl-[acyl-carrier protein] <=> 3-Ketoglutaryl-[acp] methyl ester + CO2 + Acyl-carrier protein (R10115, EC 2.3.1.179). Catalysed by 3-oxoacyl-[acyl-carrier-protein] synthase II: OXSM.
- Glutaryl-[acp] methyl ester <=> 3-Ketopimeloyl-[acp] methyl ester. Glutaryl-[acp] methyl ester + Malonyl-[acyl-carrier protein] <=> 3-Ketopimeloyl-[acp] methyl ester + CO2 + Acyl-carrier protein (R10119, EC 2.3.1.179). Catalysed by 3-oxoacyl-[acyl-carrier-protein] synthase II: OXSM.
- alpha-D-Sedoheptulopyranose 7-phosphate <=> 2-epi-5-epi-Valiolone. alpha-D-Sedoheptulopyranose 7-phosphate <=> 2-epi-5-epi-Valiolone + Orthophosphate (R10937, EC 4.2.3.152). Catalysed by 2-epi-5-epi-valiolone synthase: 114019870.
- Dodecanoyl-[acyl-carrier protein] <=> Dodecanoic acid. Dodecanoyl-[acyl-carrier protein] + H2O <=> Acyl-carrier protein + Dodecanoic acid (R04014, EC 3.1.2.21). Catalysed by medium-chain acyl-[acyl-carrier-protein] hydrolase: OLAH (102930778).
- Uridine <=> alpha-D-Ribose 1-phosphate. Uridine + Orthophosphate <=> Uracil + alpha-D-Ribose 1-phosphate (R01876, EC 2.4.2.3). Catalysed by uridine phosphorylase: UPP1 (102938258), UPP2 (102941851).
- Riboflavin <=> FMN. ATP + Riboflavin <=> ADP + FMN (R00549, EC 2.7.1.26). Catalysed by riboflavin kinase: RFK (102935997).
- FMN <=> FAD. ATP + FMN <=> Diphosphate + FAD (R00161, EC 2.7.7.2). Catalysed by FAD synthetase: FLAD1 (102941587).
- 5-Methoxy-2-methyl-3-(all-trans-polyprenyl)benzene-1,4-diol <=> 3-Demethylubiquinol. 5-Methoxy-2-methyl-3-(all-trans-polyprenyl)benzene-1,4-diol + Reduced acceptor + Oxygen <=> 3-Demethylubiquinol + Acceptor + H2O (R12067, EC 1.14.99.60). Catalysed by 3-demethoxyubiquinol 3-hydroxylase: COQ7.
- L-Cystathionine <=> L-Homocysteine. L-Cystathionine + H2O <=> L-Homocysteine + Ammonia + Pyruvate (R01286, EC 4.4.1.13). Catalysed by kynurenine---oxoglutarate transaminase / cysteine-S-conjugate beta-lyase / glutamine---phenylpyruvate transaminase: KYAT1 (102931085), KYAT3 (102947846).
- L-Homocysteine <=> L-Methionine. 5-Methyltetrahydrofolate + L-Homocysteine <=> Tetrahydrofolate + L-Methionine (R00946, EC 2.1.1.13). Catalysed by 5-methyltetrahydrofolate--homocysteine methyltransferase: MTR (102931264).
- Cob(II)yrinate a,c diamide <=> Adenosyl cobyrinate a,c diamide. 2 ATP + 2 Cob(II)yrinate a,c diamide + [Reduced NADPH---hemoprotein reductase] <=> 2 Triphosphate + 2 Adenosyl cobyrinate a,c diamide + [Oxidized NADPH---hemoprotein reductase] (R12184, EC 2.5.1.17). Catalysed by cob(I)alamin adenosyltransferase: MMAB (102936119).
- 5-Carboxy-2-pentenoyl-CoA <=> (3S)-3-Hydroxyadipyl-CoA. 5-Carboxy-2-pentenoyl-CoA + H2O <=> (3S)-3-Hydroxyadipyl-CoA (R06942, EC 4.2.1.17). Catalysed by enoyl-CoA hydratase: ECHS1; enoyl-CoA hydratase / 3-hydroxyacyl-CoA dehydrogenase / 3,2-trans-enoyl-CoA isomerase: EHHADH; enoyl-CoA hydratase / long-chain 3-hydroxyacyl-CoA dehydrogenase: HADHA.
- (3S)-3-Hydroxyadipyl-CoA <=> 3-Oxoadipyl-CoA. (3S)-3-Hydroxyadipyl-CoA + NAD+ <=> 3-Oxoadipyl-CoA + NADH + H+ (R06941, EC 1.1.1.35). Catalysed by 3-hydroxyacyl-CoA dehydrogenase: HADH; enoyl-CoA hydratase / 3-hydroxyacyl-CoA dehydrogenase / 3,2-trans-enoyl-CoA isomerase: EHHADH.
- D-Fructose 6-phosphate <=> D-Mannose 6-phosphate. D-Mannose 6-phosphate <=> D-Fructose 6-phosphate (R00772, EC 5.3.1.8). Catalysed by mannose-6-phosphate isomerase: MPI (102937892).
- Oxaloacetate <=> L-Aspartate. L-Aspartate + 2-Oxoglutarate <=> Oxaloacetate + L-Glutamate (R00355, EC 2.6.1.1). Catalysed by aspartate aminotransferase, cytoplasmic: GOT1L1, GOT1; aspartate aminotransferase, mitochondrial: GOT2.
- Pyruvate <=> L-Alanine. L-Alanine + 2-Oxoglutarate <=> Pyruvate + L-Glutamate (R00258, EC 2.6.1.2). Catalysed by alanine transaminase: 102942679, GPT2 (102943990), 119565535, 119565593, 119565594.
- Glycine <=> 5-Aminolevulinate. Succinyl-CoA + Glycine <=> 5-Aminolevulinate + CoA + CO2 (R00830, EC 2.3.1.37). Catalysed by 5-aminolevulinate synthase: ALAS2 (102936462), ALAS1 (102942173).
- L-Glutamate <=> N-Acetyl-L-glutamate. Acetyl-CoA + L-Glutamate <=> CoA + N-Acetyl-L-glutamate (R00259, EC 2.3.1.1). Catalysed by N-acetylglutamate synthase: NAGS (102933799).
- 7,8-Dihydroneopterin 3'-triphosphate <=> 6-Carboxy-5,6,7,8-tetrahydropterin. 7,8-Dihydroneopterin 3'-triphosphate + H2O <=> 6-Carboxy-5,6,7,8-tetrahydropterin + Acetaldehyde + Triphosphate (R09959, EC 4.1.2.50). Catalysed by 6-pyruvoyltetrahydropterin/6-carboxytetrahydropterin synthase: PTS.
- Acetate <=> Acetyl-CoA. ATP + Acetate + CoA <=> AMP + Diphosphate + Acetyl-CoA (R00235, EC 6.2.1.1). Catalysed by acetyl-CoA synthetase: ACSS1 (102932874), 102943359, ACSS2 (102947728).
- L-Gulonate <=> L-Gulono-1,4-lactone. L-Gulono-1,4-lactone + H2O <=> L-Gulonate (R02933, EC 3.1.1.17). Catalysed by gluconolactonase: RGN (102936132), 102939869.
- 2-Oxo-3-hydroxy-4-phosphobutanoate <=> O-Phospho-4-hydroxy-L-threonine. O-Phospho-4-hydroxy-L-threonine + 2-Oxoglutarate <=> 2-Oxo-3-hydroxy-4-phosphobutanoate + L-Glutamate (R05085, EC 2.6.1.52). Catalysed by phosphoserine aminotransferase: PSAT1.
- Pyridoxine phosphate <=> Pyridoxal phosphate. Pyridoxine phosphate + Oxygen <=> Hydrogen peroxide + Pyridoxal phosphate (R00278, EC 1.4.3.5). Catalysed by pyridoxamine 5'-phosphate oxidase: PNPO (102941332).
- Thiamin monophosphate <=> Thiamine. Thiamin monophosphate + H2O <=> Thiamine + Orthophosphate (R02135, EC 3.1.3.1, 3.1.3.2). Catalysed by alkaline phosphatase: 102939969, ALPL, 119567072; low molecular weight phosphotyrosine protein phosphatase: ACP1 (102941087).
- Thiamine <=> Thiamin diphosphate. ATP + Thiamine <=> AMP + Thiamin diphosphate (R00619, EC 2.7.6.2). Catalysed by thiamine pyrophosphokinase: TPK1 (102935526).
- L-Tryptophan <=> Tryptamine. L-Tryptophan <=> Tryptamine + CO2 (R00685, EC 4.1.1.105, 4.1.1.28). Catalysed by aromatic-L-amino-acid/L-tryptophan decarboxylase: DDC.
- 2-trans,6-trans-Farnesal <=> Farnesoic acid. 2-trans,6-trans-Farnesal + NAD+ + H2O <=> Farnesoic acid + NADH + H+ (R08146, EC 1.2.1.3). Catalysed by aldehyde dehydrogenase (NAD+): ALDH3A2, ALDH2, ALDH16A1.
- L-Threonine <=> 2-Oxobutanoate. L-Threonine <=> 2-Oxobutanoate + Ammonia (R00996, EC 4.3.1.19). Catalysed by threonine dehydratase: 119566860; L-serine/L-threonine ammonia-lyase: 102939692, 102939904.
- L-Cystathionine <=> L-Cysteine. L-Cystathionine + H2O <=> L-Cysteine + Ammonia + 2-Oxobutanoate (R01001, EC 4.4.1.1). Catalysed by cystathionine gamma-lyase: CTH (102930648).
- L-Tyrosine <=> Tyramine. L-Tyrosine <=> Tyramine + CO2 (R00736, EC 4.1.1.28). Catalysed by aromatic-L-amino-acid/L-tryptophan decarboxylase: DDC.
- Ammonia <=> L-Glutamine. ATP + L-Glutamate + Ammonia <=> ADP + Orthophosphate + L-Glutamine (R00253, EC 6.3.1.2). Catalysed by glutamine synthetase: 102933212, GLUL (102945184).
- (2R)-3-Sulfolactate <=> 3-Sulfopyruvate. (2R)-3-Sulfolactate + NAD+ <=> 3-Sulfopyruvate + NADH + H+ (R07136, EC 1.1.1.37). Catalysed by malate dehydrogenase: MDH1; malate dehydrogenase: MDH2.
- N-Acetylornithine <=> L-Ornithine. N-Acetylornithine + H2O <=> Acetate + L-Ornithine (R00669, EC 3.5.1.14). Catalysed by aminoacylase: ACY1 (102938259).
- L-Aspartate <=> beta-Alanine. L-Aspartate <=> beta-Alanine + CO2 (R00489, EC 4.1.1.11, 4.1.1.15). Catalysed by glutamate decarboxylase: GAD1, 102934045, GAD2; sulfinoalanine decarboxylase / aspartate 1-decarboxylase: CSAD (102929538), GADL1 (102932992).
- Acetoacetate <=> (R)-3-Hydroxybutanoate. (R)-3-Hydroxybutanoate + NAD+ <=> Acetoacetate + NADH + H+ (R01361, EC 1.1.1.30). Catalysed by 3-hydroxybutyrate dehydrogenase: BDH1 (102938943), 102941365.
- Spermine <=> 3-Aminopropanal. Spermine + Oxygen + H2O <=> Spermidine + 3-Aminopropanal + Hydrogen peroxide (R09076, EC 1.5.3.16). Catalysed by spermine oxidase: SMOX (102934652).
- 3-Aminopropanal <=> beta-Alanine. 3-Aminopropanal + NAD+ + H2O <=> beta-Alanine + NADH + H+ (R00904, EC 1.2.1.3, 1.2.1.5). Catalysed by aldehyde dehydrogenase (NAD+): ALDH3A2, ALDH2, ALDH16A1; aldehyde dehydrogenase (NAD(P)+): 102931111, ALDH3B1 (102936985); aldehyde dehydrogenase family 9 member A1: ALDH9A1; aldehyde dehydrogenase family 7 member A1: ALDH7A1.
- dTDP-glucose <=> dTDP-4-oxo-6-deoxy-D-glucose. dTDP-glucose <=> dTDP-4-oxo-6-deoxy-D-glucose + H2O (R06513, EC 4.2.1.46). Catalysed by dTDP-glucose 4,6-dehydratase: TGDS (102934497).
- N-Acetyl-alpha-D-galactosamine 1-phosphate <=> UDP-N-acetyl-D-galactosamine. UTP + N-Acetyl-alpha-D-galactosamine 1-phosphate <=> Diphosphate + UDP-N-acetyl-D-galactosamine (R10183, EC 2.7.7.83). Catalysed by UDP-N-acetylglucosamine/UDP-N-acetylgalactosamine diphosphorylase: UAP1, UAP1L1.
- 11-Deoxycorticosterone <=> Corticosterone. 11-Deoxycorticosterone + 2 Reduced ferredoxin + Oxygen + 2 H+ <=> Corticosterone + 2 Oxidized ferredoxin + H2O (R03851, EC 1.14.15.4). Catalysed by steroid 11beta-monooxygenase: 102933677.
- Glycerone <=> Glycerone phosphate. ATP + Glycerone <=> ADP + Glycerone phosphate (R01011, EC 2.7.1.29). Catalysed by triose/dihydroxyacetone kinase / FAD-AMP lyase (cyclizing): TKFC (102935253).
- L-Arginine <=> Agmatine. L-Arginine <=> Agmatine + CO2 (R00566, EC 4.1.1.19). Catalysed by arginine decarboxylase: AZIN2 (102929792).
- (S)-Malate <=> Pyruvate + CO2. (S)-Malate + NADP+ <=> Pyruvate + CO2 + NADPH + H+ (R00216, EC 1.1.1.40). Catalysed by malate dehydrogenase (oxaloacetate-decarboxylating)(NADP+): ME1 (102934615), ME3 (102938320).
